Helicobacter_pylori_oki673_SEED_model (emmamglass/reconstructor): Anthocyanin biosynthesis
Organism: Helicobacter pylori oki673
6 reactions and 1 gene.
The model file names no subsystems; reactions are grouped by the subsystem or pathway that their identifiers have in BiGG, VMH, KEGG or MetaCyc, so a group may be only a fragment of its pathway.

1. hydroxycinnamoyl CoA anthocyanidin 3 5 diglucoside 5 O glucoside 6 O hydroxycinnamoyltransferase (rxn07670_c0), EC 2.3.1.153
   4-Coumaroyl-CoA + Pelargonin <=> CoA + Pelargonidin 3-O-beta-D-glucoside 5-O-(6-coumaroyl-beta-D-glucoside)  (cytosol_0)
   Genes: fig|1382925.3.peg.708

2. hydroxycinnamoyl CoA anthocyanidin 3 5 diglucoside 5 O glucoside 6 O hydroxycinnamoyltransferase (rxn07721_c0), EC 2.3.1.153
   Caffeoyl-CoA + Cyanin <=> CoA + Cyanidin 3-glucoside 5-caffeoylglucoside  (cytosol_0)
   Genes: fig|1382925.3.peg.708

3. hydroxycinnamoyl CoA anthocyanidin 3 5 diglucoside 5 O glucoside 6 O hydroxycinnamoyltransferase (rxn07734_c0), EC 2.3.1.153
   Caffeoyl-CoA + Delphin <=> CoA + Delphinidin 3-glucoside 5-caffoyl-glucoside  (cytosol_0)
   Genes: fig|1382925.3.peg.708

4. hydroxycinnamoyl CoA anthocyanidin 3 5 diglucoside 5 O glucoside 6 O hydroxycinnamoyltransferase (rxn07673_c0), EC 2.3.1.153
   4-Coumaroyl-CoA + Delphin <=> CoA + Delphinidin 3-O-beta-D-glucoside 5-O-(6-coumaroyl-beta-D-glucoside)  (cytosol_0)
   Genes: fig|1382925.3.peg.708

5. hydroxycinnamoyl CoA anthocyanidin 3 5 diglucoside 5 O glucoside 6 O hydroxycinnamoyltransferase (rxn07720_c0), EC 2.3.1.153
   Caffeoyl-CoA + Pelargonin <=> CoA + Pelargonidin 3-glucoside 5-caffeoylglucoside  (cytosol_0)
   Genes: fig|1382925.3.peg.708

6. hydroxycinnamoyl CoA anthocyanidin 3 5 diglucoside 5 O glucoside 6 O hydroxycinnamoyltransferase (rxn07672_c0), EC 2.3.1.153
   4-Coumaroyl-CoA + Cyanin <=> CoA + Cyanidin 3-O-beta-D-glucoside 5-O-(6-coumaroyl-beta-D-glucoside)  (cytosol_0)
   Genes: fig|1382925.3.peg.708